The Consensus Genome-Scale Metabolic Model of Yeast (hongzhonglu/digital_cell_course), a genome-scale metabolic model of Saccharomyces cerevisiae S288C: subsystems with one or two reactions

1. 8-amino-7-oxononanoate synthase
   H+ + L-alanine + pimeloyl-CoA → 8-amino-7-oxononanoate + CO2 + CoA  (cytoplasm)
   Evidence: PMID 16269718
   Note: model.S(601,77) curated (PR #222)
Subsystem: Biotin metabolism

1. acetyl-CoA C-acetyltransferase, EC 2.3.1.9
   2 acetyl-CoA ⇌ acetoacetyl-CoA + CoA  (cytoplasm)
   Genes: ERG10
2. acetyl-CoA C-acetyltransferase, EC 2.3.1.9
   2 acetyl-CoA ⇌ acetoacetyl-CoA + CoA  (mitochondrion)
   Genes: ERG10
Subsystem: Fatty acid degradation

1. GPI-anchor assembly, step 9, EC 2.-.-.-
   6-O-{alpha-D-mannosyl-(1->2)-alpha-D-mannosyl-(1->6)-2-O-[(2-aminoethyl)phosphoryl]-alpha-D-mannosyl-(1->4)-alpha-D-glucosaminyl}-O-acyl-1-phosphatidyl-1D-myo-inositol + phosphatidylethanolamine backbone ⇌ 6-[6-(2-aminoethylphosphoryl)-alpha-mannosyl-(1->6)-2-(2-aminoethylphosphoryl)-alpha-mannosyl-(1->6)-alpha-2-(2-aminoethylphosphoryl)mannosyl-(1->4)-alpha-glucosaminyl]-O-acyl-1-phosphatidyl-1D-myo-inositol + diglyceride backbone  (endoplasmic reticulum)
   Genes: GPI11 or GPI13
   Evidence: PMID 10793139
Subsystem: Glycosylphosphatidylinositol (gpi)-anchor biosynthesis

1. spontaneous cis-aconitate(3-) to trans-aconitate
   cis-aconitate ⇌ trans-aconitate  (mitochondrion)
   Evidence: PMID 11329290
2. spontaneous cis-aconitate(3-) to trans-aconitate
   cis-aconitate ⇌ trans-aconitate  (cytoplasm)
   Evidence: PMID 11329290
Subsystem: C5-branched dibasic acid metabolism

1. methylglyoxal synthase
   dihydroxyacetone phosphate → methylglyoxal + phosphate  (cytoplasm)
Subsystem: Propanoate metabolism

1. pyridoxamine phosphatase
   H2O + pyridoxamine 5'-phosphate → phosphate + pyridoxamine  (cytoplasm)
Subsystem: Vitamin b6 metabolism

1. superoxide:superoxide oxidoreductase, EC 1.15.1.1
   2 H+ + 2 superoxide → hydrogen peroxide + oxygen  (mitochondrion)
   Genes: SOD2
   Note: added after new annotation (PR #142) | rxnDirection curated (PR #227)
2. superoxide:superoxide oxidoreductase, EC 1.15.1.1
   2 H+ + 2 superoxide → hydrogen peroxide + oxygen  (cytoplasm)
   Genes: SOD1
   Note: added after new annotation (PR #142) | rxnDirection curated (PR #227)
Subsystem: Superoxide metabolism

1. alkaline phosphatase, EC 3.1.3.-
   H2O + cysteamine S-phosphate → phosphate + cysteamine  (cytoplasm)
   Note: added after the Biolog update (PR #149); rhea:37251;cysteamine S-phosphate_P Source
2. Cysteamine:oxygen oxidoreductase, EC 1.13.11.19
   oxygen + cysteamine → H+ + hypotaurine  (cytoplasm)
   Note: added after the Biolog update (PR #149); rhea:14409;cysteamine S-phosphate_P Source
Subsystem: Taurine and hypotaurine metabolism